One subsystem of 1262989.0 (lanl/friendlyNets), a genome-scale metabolic model of Firmicutes bacterium CAG:94: 10 reactions and 3 genes.
The model file names no subsystems; reactions are grouped by the subsystem or pathway that their identifiers have in BiGG, VMH, KEGG or MetaCyc, so a group may be only a fragment of its pathway.

- 2-Oxoglutarate + L-Tyrosine <-> L-Glutamate + p-hydroxyphenylpyruvate in the cytosol. L-Tyrosine:2-oxoglutarate aminotransferase (EC 2.6.1.1, 2.6.1.5, 2.6.1.57), encoded by CDD28645.1 or CDD27298.1 or CDD30312.1.
- 4-Hydroxybenzoate + Farnesylfarnesylgeraniol -> 3-Octaprenyl-4-hydroxybenzoate + PPi + H+ in the cytosol. all-trans-octaprenyl-diphosphate:4-hydroxybenzoate 3-octaprenyltransferase (EC 2.5.1.-, 2.5.1.39), no gene assigned.
- Chorismate -> Isochorismate in the cytosol. Chorismate hydroxymutase (EC 5.4.4.2, 5.4.99.6), no gene assigned.
- Isochorismate + 2-Oxoglutarate + H+ -> CO2 + 2-Succinyl-5-enolpyruvyl-6-hydroxy-3-cyclohexene-1-carboxylate in the cytosol. 2-succinyl-5-enolpyruvyl-6-hydroxy-3-cyclohexene-1-carboxylate synthase (EC 2.2.1.9), no gene assigned.
- 2-Succinyl-5-enolpyruvyl-6-hydroxy-3-cyclohexene-1-carboxylate -> SHCHC + Pyruvate in the cytosol. 2-succinyl-6-hydroxy-2,4-cyclohexadiene-1-carboxylate synthase (EC 4.2.99.20), no gene assigned.
- SHCHC -> H2O + Succinylbenzoate in the cytosol. (1R,6R)-6-hydroxy-2-succinylcyclohexa-2,4-diene-1-carboxylate hydrolyase (2-succinylbenzoate-forming) (EC 4.2.1.113), no gene assigned.
- Succinylbenzoate + ATP + CoA -> PPi + AMP + H+ + Succinylbenzoyl-CoA in the cytosol. O-Succinylbenzoate:CoA ligase (AMP-forming) (EC 6.2.1.26), no gene assigned.
- 2-Octaprenyl-6-methoxyphenol + NADPH + O2 -> H2O + NADP + H+ + 2-Octaprenyl-6-methoxy-1,4-benzoquinone in the cytosol. rxn03396 (EC 1.14.13.-), no gene assigned.
- 2-Octaprenyl-6-methoxy-1,4-benzoquinone + S-Adenosyl-L-methionine -> 2-Octaprenyl-3-methyl-6-methoxy-1,4-benzoquinone + S-Adenosyl-homocysteine + H+ in the cytosol. rxn03397_c0 (EC 2.1.1.201), no gene assigned.
- NADPH + O2 + H+ + 2-Octaprenyl-3-methyl-6-methoxy-1,4-benzoquinone -> 2-Octaprenyl-3-methyl-5-hydroxy-6-methoxy-1,4-benzoquinone + H2O + NADP in the cytosol. 2-Octaprenyl-3-methyl-6-methoxy-1,4-benzoquinone ,NADPH2:oxygen oxidoreductase (EC 1.14.13.-), no gene assigned.

Genes: CDD28645.1, CDD27298.1, CDD30312.1

Subsystem: Ubiquinone and other terpenoid-quinone biosynthesis